Purine metabolism in an organism or community that the file does not name
Subsystem of GintestinalisAssemblageADH (maureencarey/paradigm), a genome-scale metabolic model of an organism or community that the file does not name. It holds 8 reactions and 7 genes.
The model file names no subsystems; reactions are grouped by the subsystem or pathway that their identifiers have in BiGG, VMH, KEGG or MetaCyc, so a group may be only a fragment of its pathway.

reaction | equation | compartment | EC | gene rule | PMID
GCPN: Guanosine 3',5'-cyclic phosphate 5'-nucleotidohydrolase | 3',5'-Cyclic GMP + H2O → GMP | cytosol | 3.1.4.35, 3.1.4.17 | DHA2_150867-t26_1-p1 | -
GMP5N: GMP-5'-nucleotidase | GMP + H2O → Guanosine + H+ + Phosphate | cytosol | 3.1.3.5 | DHA2_16380-t26_1-p1 | -
DGNSK: Deoxyguanosine kinase | ATP + Deoxyguanosine → ADP + DGMP + H+ | cytosol | 2.7.1.113, 2.7.1.145, 2.7.1.74 | DHA2_17451-t26_1-p1 | -
NDPK9: Nucleoside diphosphate kinase  ATPIDP | ATP + IDP → ADP + ITP | cytosol | 2.7.4.6 | DHA2_11301-t26_1-p1 or DHA2_14135-t26_1-p1 | -
AGPOP: DGTP:pyruvate 2-O-phosphotransferase, cytosol | DGDP + H+ + Phosphoenolpyruvate → DGTP + Pyruvate | cytosol | 2.7.1.40 | DHA2_17143-t26_1-p1 | -
GDTP: Guanosine 3'-diphosphate 5'-triphosphate 5'-phosphohydrolase | Guanosine 3'-diphosphate 5'-triphosphate + H2O → 2 H+ + Phosphate + Guanosine 3',5'-bis(diphosphate) | cytosol | 3.6.1.11, 3.6.1.40 | DHA2_150043-t26_1-p1 | -
DADNK: Deoxyadenosine kinase | ATP + Deoxyadenosine → ADP + DAMP + H+ | cytosol | 2.7.1.145, 2.7.1.76, 2.7.1.74 | DHA2_17451-t26_1-p1 | -
r0280: DATP:pyruvate O2-phosphotransferase Purine metabolism EC:2.7.1.40 | DADP + H+ + Phosphoenolpyruvate → DATP + Pyruvate | cytosol | 2.7.1.40 | - | -

Genes: DHA2_150867-t26_1-p1, DHA2_16380-t26_1-p1, DHA2_17451-t26_1-p1, DHA2_11301-t26_1-p1, DHA2_14135-t26_1-p1, DHA2_17143-t26_1-p1, DHA2_150043-t26_1-p1